A KEGG organism pathway
Organism: Methylomonas sp. EFPC3 (Prokaryotes > Bacteria > other Gammaproteobacteria > Methylomonas)
Derived from the reference map by orthology, which does not show that the pathway is active here.
Only part of this genome's gene assignments is listed here.

## Reactions
- Sulfate => Adenylyl sulfate. ATP + Sulfate <=> Diphosphate + Adenylyl sulfate (R00529, EC 2.7.7.4). Catalysed by sulfate adenylyltransferase subunit 2: cysD (PL263_10255), cysD (PL263_17415).
- Pyruvate + L-Aspartate 4-semialdehyde => (2S,4S)-4-Hydroxy-2,3,4,5-tetrahydrodipicolinate. L-Aspartate 4-semialdehyde + Pyruvate <=> (2S,4S)-4-Hydroxy-2,3,4,5-tetrahydrodipicolinate + H2O (R10147, EC 4.3.3.7). Catalysed by 4-hydroxy-tetrahydrodipicolinate synthase: dapA (PL263_05655).
- (2S,4S)-4-Hydroxy-2,3,4,5-tetrahydrodipicolinate => 2,3,4,5-Tetrahydrodipicolinate. 2,3,4,5-Tetrahydrodipicolinate + NAD+ + H2O <=> (2S,4S)-4-Hydroxy-2,3,4,5-tetrahydrodipicolinate + NADH + H+ (R04198, EC 1.17.1.8). Catalysed by 4-hydroxy-tetrahydrodipicolinate reductase: dapB (PL263_06975).
- (2S,4S)-4-Hydroxy-2,3,4,5-tetrahydrodipicolinate => 2,3,4,5-Tetrahydrodipicolinate. 2,3,4,5-Tetrahydrodipicolinate + NADP+ + H2O <=> (2S,4S)-4-Hydroxy-2,3,4,5-tetrahydrodipicolinate + NADPH + H+ (R04199, EC 1.17.1.8). Catalysed by 4-hydroxy-tetrahydrodipicolinate reductase: dapB.

Name of this pathway: Monobactam biosynthesis - Methylomonas sp. EFPC3
KEGG pathway meec00261
Class: Metabolism > Biosynthesis of other secondary metabolites

Monobactams are beta-lactam antibiotics containing a monocyclic beta-lactam nucleus, which is structurally different from penicillin and cephalosporin core structures with another fused ring. This diagram shows biosynthesis of nocardicin A, a naturally occurring monobactam, via the pentapeptide formed by condensation of L-4-hydroxyphenylglycine (L-pHPG), L-arginine and L-serine. Other naturally occurring monobactams are also shown but the biosynthetic pathway is not yet fully characterized. Sulfazecin and other 3-aminomonobactamic acid derivatives are derived from serine or threonine, and tabtoxinine-beta-lactam is a phytotoxin. Aztreonam, a synthetic monobactam originally isolated as SQ 26,180 from Chromobacterium violaceum, is the first clinically used monobactam.
